Biosynthesis of amino acids - Arthrobacter sp. Rue61a
KEGG pathway arr01230
Organism: Arthrobacter sp. Rue61a (Prokaryotes > Bacteria > Actinomycetota > Arthrobacter)
The steps and any description are KEGG's general ones. This genome's genes are matched to them by orthology.
Class: Pathway map

This map presents a modular architecture of the biosynthesis pathways of twenty amino acids, which may be viewed as consisting of the core part and its extensions. The core part is the KEGG module for conversion of three-carbon compounds from glyceraldehyde-3P to pyruvate, together with the pathways around serine and glycine. This KEGG module is the most conserved one in the KEGG MODULE database and is found in almost all the completely sequenced genomes. The extensions are the pathways containing the reaction modules RM001, RM033, RM032, and RM002 for biosynthesis of branched-chain amino acids (left) and basic amino acids (bottom), and the pathways for biosynthesis of histidine and aromatic amino acids (top right). It is interesting to note that the so-called essential amino acids that cannot be synthesized in human and other organisms generally appear in these extensions. Furthermore, the bottom extension of basic amino acids appears to be most divergent containing multiple pathways for lysine biosynthesis and multiple gene sets for arginine biosynthesis.

Valine/isoleucine biosynthesis, pyruvate => valine / 2-oxobutanoate => isoleucine (module M00019, complete in this genome)
1) Pyruvate => (S)-2-Acetolactate. (S)-2-Acetolactate + CO2 <=> 2 Pyruvate (R00226, EC 2.2.1.6). Catalysed by acetolactate synthase I/II/III large subunit: ilvB1 (ARUE_c10140), ARUE_c20650, ilvB2 (ARUE_c26640); acetolactate synthase I/III small subunit: ilvH (ARUE_c26630).
2) (S)-2-Acetolactate <=> 3-Hydroxy-3-methyl-2-oxobutanoic acid (R05071, EC 1.1.1.86). Catalysed by ketol-acid reductoisomerase: ilvC (ARUE_c26620).
3) 3-Hydroxy-3-methyl-2-oxobutanoic acid => (R)-2,3-Dihydroxy-3-methylbutanoate. (R)-2,3-Dihydroxy-3-methylbutanoate + NADP+ <=> 3-Hydroxy-3-methyl-2-oxobutanoic acid + NADPH + H+ (R04440, EC 1.1.1.86). Catalysed by ketol-acid reductoisomerase: ilvC.
- Alternative to steps 2-3: (S)-2-Acetolactate => (R)-2,3-Dihydroxy-3-methylbutanoate. (R)-2,3-Dihydroxy-3-methylbutanoate + NADP+ <=> (S)-2-Acetolactate + NADPH + H+ (R04439, EC 1.1.1.86). Catalysed by ketol-acid reductoisomerase: ilvC.
4) (R)-2,3-Dihydroxy-3-methylbutanoate => 3-Methyl-2-oxobutanoic acid. (R)-2,3-Dihydroxy-3-methylbutanoate <=> 3-Methyl-2-oxobutanoic acid + H2O (R04441, EC 4.2.1.9). Catalysed by dihydroxy-acid dehydratase: ilvD1 (ARUE_c03290), ilvD4 (ARUE_c26650).
5) 3-Methyl-2-oxobutanoic acid <=> L-Valine. L-Valine + 2-Oxoglutarate <=> 3-Methyl-2-oxobutanoic acid + L-Glutamate (R01214, EC 2.6.1.42). Catalysed by branched-chain amino acid aminotransferase: ilvE (ARUE_c26520).
6) New starting compound: 2-Oxobutanoate => (S)-2-Aceto-2-hydroxybutanoate. Pyruvate + 2-Oxobutanoate <=> (S)-2-Aceto-2-hydroxybutanoate + CO2 (R08648, EC 2.2.1.6). Catalysed by acetolactate synthase I/II/III large subunit: ilvB1, ARUE_c20650, ilvB2; acetolactate synthase I/III small subunit: ilvH.
7) (S)-2-Aceto-2-hydroxybutanoate <=> (R)-3-Hydroxy-3-methyl-2-oxopentanoate (R05069, EC 1.1.1.86). Catalysed by ketol-acid reductoisomerase: ilvC.
8) (R)-3-Hydroxy-3-methyl-2-oxopentanoate => (R)-2,3-Dihydroxy-3-methylpentanoate. (R)-2,3-Dihydroxy-3-methylpentanoate + NADP+ <=> (R)-3-Hydroxy-3-methyl-2-oxopentanoate + NADPH + H+ (R05068, EC 1.1.1.86). Catalysed by ketol-acid reductoisomerase: ilvC.
9) (R)-2,3-Dihydroxy-3-methylpentanoate => (S)-3-Methyl-2-oxopentanoic acid. (R)-2,3-Dihydroxy-3-methylpentanoate <=> (S)-3-Methyl-2-oxopentanoic acid + H2O (R05070, EC 4.2.1.9). Catalysed by dihydroxy-acid dehydratase: ilvD1, ilvD4.
10) (S)-3-Methyl-2-oxopentanoic acid <=> L-Isoleucine. L-Isoleucine + 2-Oxoglutarate <=> (S)-3-Methyl-2-oxopentanoic acid + L-Glutamate (R02199, EC 2.6.1.42). Catalysed by branched-chain amino acid aminotransferase: ilvE.

Lysine biosynthesis, succinyl-DAP pathway, aspartate => lysine (module M00016, complete in this genome)
1) L-Aspartate => 4-Phospho-L-aspartate. ATP + L-Aspartate <=> ADP + 4-Phospho-L-aspartate (R00480, EC 2.7.2.4). Catalysed by aspartate kinase: ask (ARUE_c06250).
2) 4-Phospho-L-aspartate => L-Aspartate 4-semialdehyde. L-Aspartate 4-semialdehyde + Orthophosphate + NADP+ <=> 4-Phospho-L-aspartate + NADPH + H+ (R02291, EC 1.2.1.11). Catalysed by aspartate-semialdehyde dehydrogenase: asd (ARUE_c31430).
3) L-Aspartate 4-semialdehyde => (2S,4S)-4-Hydroxy-2,3,4,5-tetrahydrodipicolinate. L-Aspartate 4-semialdehyde + Pyruvate <=> (2S,4S)-4-Hydroxy-2,3,4,5-tetrahydrodipicolinate + H2O (R10147, EC 4.3.3.7). Catalysed by 4-hydroxy-tetrahydrodipicolinate synthase: dapA1 (ARUE_c07760), ARUE_c10320, dapA2 (ARUE_c14980), ARUE_c41050.
4) (2S,4S)-4-Hydroxy-2,3,4,5-tetrahydrodipicolinate => 2,3,4,5-Tetrahydrodipicolinate. 2,3,4,5-Tetrahydrodipicolinate + NAD+ + H2O <=> (2S,4S)-4-Hydroxy-2,3,4,5-tetrahydrodipicolinate + NADH + H+ (R04198, EC 1.17.1.8). Catalysed by 4-hydroxy-tetrahydrodipicolinate reductase: dapB (ARUE_c14940). Alternatively: 2,3,4,5-Tetrahydrodipicolinate + NADP+ + H2O <=> (2S,4S)-4-Hydroxy-2,3,4,5-tetrahydrodipicolinate + NADPH + H+ (R04199, EC 1.17.1.8). Catalysed by 4-hydroxy-tetrahydrodipicolinate reductase: dapB.
5) 2,3,4,5-Tetrahydrodipicolinate => N-Succinyl-2-L-amino-6-oxoheptanedioate. Succinyl-CoA + 2,3,4,5-Tetrahydrodipicolinate + H2O <=> CoA + N-Succinyl-2-L-amino-6-oxoheptanedioate (R04365, EC 2.3.1.117). Catalysed by 2,3,4,5-tetrahydropyridine-2,6-dicarboxylate N-succinyltransferase: ARUE_c29430.
6) N-Succinyl-2-L-amino-6-oxoheptanedioate => N-Succinyl-LL-2,6-diaminoheptanedioate. N-Succinyl-LL-2,6-diaminoheptanedioate + 2-Oxoglutarate <=> N-Succinyl-2-L-amino-6-oxoheptanedioate + L-Glutamate (R04475, EC 2.6.1.17). Catalysed by acetylornithine/N-succinyldiaminopimelate aminotransferase: argD (ARUE_c15450); N-succinyldiaminopimelate aminotransferase: ARUE_c26290.
7) N-Succinyl-LL-2,6-diaminoheptanedioate => LL-2,6-Diaminoheptanedioate. N-Succinyl-LL-2,6-diaminoheptanedioate + H2O <=> Succinate + LL-2,6-Diaminoheptanedioate (R02734, EC 3.5.1.18). Catalysed by succinyl-diaminopimelate desuccinylase: dapE (ARUE_c29420).
8) LL-2,6-Diaminoheptanedioate <=> meso-2,6-Diaminoheptanedioate (R02735, EC 5.1.1.7). Catalysed by diaminopimelate epimerase: dapF (ARUE_c15100).
9) meso-2,6-Diaminoheptanedioate => L-Lysine. meso-2,6-Diaminoheptanedioate <=> L-Lysine + CO2 (R00451, EC 4.1.1.20). Catalysed by diaminopimelate decarboxylase: lysA (ARUE_c27690).

Histidine biosynthesis, PRPP => histidine (module M00026, complete in this genome)
1) 5-Phospho-alpha-D-ribose 1-diphosphate => 1-(5-Phospho-D-ribosyl)-ATP. 1-(5-Phospho-D-ribosyl)-ATP + Diphosphate <=> ATP + 5-Phospho-alpha-D-ribose 1-diphosphate (R01071, EC 2.4.2.17). Catalysed by ATP phosphoribosyltransferase: hisG (ARUE_c17340).
2) 1-(5-Phospho-D-ribosyl)-ATP => Phosphoribosyl-AMP. 1-(5-Phospho-D-ribosyl)-ATP + H2O <=> Phosphoribosyl-AMP + Diphosphate (R04035, EC 3.6.1.31). Catalysed by phosphoribosyl-ATP pyrophosphohydrolase: hisE (ARUE_c17330).
3) Phosphoribosyl-AMP => 5-(5-Phospho-D-ribosylaminoformimino)-1-(5-phosphoribosyl)-imidazole-4-carboxamide. Phosphoribosyl-AMP + H2O <=> 5-(5-Phospho-D-ribosylaminoformimino)-1-(5-phosphoribosyl)-imidazole-4-carboxamide (R04037, EC 3.5.4.19). Catalysed by phosphoribosyl-AMP cyclohydrolase: hisI (ARUE_c17370).
4) 5-(5-Phospho-D-ribosylaminoformimino)-1-(5-phosphoribosyl)-imidazole-4-carboxamide <=> N-(5'-Phospho-D-1'-ribulosylformimino)-5-amino-1-(5''-phospho-D-ribosyl)-4-imidazolecarboxamide (R04640, EC 5.3.1.16). Catalysed by phosphoribosyl isomerase A: hisA (ARUE_c15190).
5) N-(5'-Phospho-D-1'-ribulosylformimino)-5-amino-1-(5''-phospho-D-ribosyl)-4-imidazolecarboxamide => D-erythro-1-(Imidazol-4-yl)glycerol 3-phosphate. N-(5'-Phospho-D-1'-ribulosylformimino)-5-amino-1-(5''-phospho-D-ribosyl)-4-imidazolecarboxamide + L-Glutamine <=> D-erythro-1-(Imidazol-4-yl)glycerol 3-phosphate + 1-(5'-Phosphoribosyl)-5-amino-4-imidazolecarboxamide + L-Glutamate (R04558, EC 4.3.2.10). Catalysed by imidazole glycerol-phosphate synthase subunit HisF: hisF (ARUE_c17350); imidazole glycerol-phosphate synthase subunit HisH: ARUE_c15180.
6) D-erythro-1-(Imidazol-4-yl)glycerol 3-phosphate => 3-(Imidazol-4-yl)-2-oxopropyl phosphate. D-erythro-1-(Imidazol-4-yl)glycerol 3-phosphate <=> 3-(Imidazol-4-yl)-2-oxopropyl phosphate + H2O (R03457, EC 4.2.1.19). Catalysed by imidazoleglycerol-phosphate dehydratase: hisB (ARUE_c15170).
7) 3-(Imidazol-4-yl)-2-oxopropyl phosphate => L-Histidinol phosphate. L-Histidinol phosphate + 2-Oxoglutarate <=> 3-(Imidazol-4-yl)-2-oxopropyl phosphate + L-Glutamate (R03243, EC 2.6.1.9). Catalysed by histidinol-phosphate aminotransferase: hisC1 (ARUE_c05920), hisC2 (ARUE_c15160), ARUE_c40380.
8) L-Histidinol phosphate => L-Histidinol. L-Histidinol phosphate + H2O <=> L-Histidinol + Orthophosphate (R03013, EC 3.1.3.15). Catalysed by histidinol-phosphatase: ARUE_c28020.
9) L-Histidinol => L-Histidinal. L-Histidinol + NAD+ <=> L-Histidinal + NADH + H+ (R03012, EC 1.1.1.23). Catalysed by histidinol dehydrogenase: hisD (ARUE_c16350).
10) L-Histidinal => L-Histidine. L-Histidinal + H2O + NAD+ <=> L-Histidine + NADH + H+ (R01163, EC 1.1.1.23). Catalysed by histidinol dehydrogenase: hisD.

Shikimate pathway, phosphoenolpyruvate + erythrose-4P => chorismate (module M00022, complete in this genome)
1) Phosphoenolpyruvate + D-Erythrose 4-phosphate => 2-Dehydro-3-deoxy-D-arabino-heptonate 7-phosphate. Phosphoenolpyruvate + D-Erythrose 4-phosphate + H2O <=> 2-Dehydro-3-deoxy-D-arabino-heptonate 7-phosphate + Orthophosphate (R01826, EC 2.5.1.54). Catalysed by 3-deoxy-7-phosphoheptulonate synthase: aroH (ARUE_c16030), aroG (ARUE_c34380).
2) 2-Dehydro-3-deoxy-D-arabino-heptonate 7-phosphate => 3-Dehydroquinate. 2-Dehydro-3-deoxy-D-arabino-heptonate 7-phosphate <=> 3-Dehydroquinate + Orthophosphate (R03083, EC 4.2.3.4). Catalysed by 3-dehydroquinate synthase: aroB2 (ARUE_c24300).
3) 3-Dehydroquinate => 3-Dehydroshikimate. 3-Dehydroquinate <=> 3-Dehydroshikimate + H2O (R03084, EC 4.2.1.10). Catalysed by 3-dehydroquinate dehydratase II: aroQ (ARUE_c35010).
4) 3-Dehydroshikimate => Shikimate. Shikimate + NADP+ <=> 3-Dehydroshikimate + NADPH + H+ (R02413, EC 1.1.1.25). Catalysed by shikimate dehydrogenase: ARUE_c30300.
5) Shikimate => Shikimate 3-phosphate. ATP + Shikimate <=> ADP + Shikimate 3-phosphate (R02412, EC 2.7.1.71). Catalysed by shikimate kinase: aroK (ARUE_c24310).
6) Shikimate 3-phosphate => 5-O-(1-Carboxyvinyl)-3-phosphoshikimate. Phosphoenolpyruvate + Shikimate 3-phosphate <=> Orthophosphate + 5-O-(1-Carboxyvinyl)-3-phosphoshikimate (R03460, EC 2.5.1.19). Catalysed by 3-phosphoshikimate 1-carboxyvinyltransferase: aroA (ARUE_c28000).
7) 5-O-(1-Carboxyvinyl)-3-phosphoshikimate => Chorismate. 5-O-(1-Carboxyvinyl)-3-phosphoshikimate <=> Chorismate + Orthophosphate (R01714, EC 4.2.3.5). Catalysed by chorismate synthase: aroC (ARUE_c24320).

Glycolysis, core module involving three-carbon compounds (module M00002, complete in this genome)
1) Glycerone phosphate <=> D-Glyceraldehyde 3-phosphate. D-Glyceraldehyde 3-phosphate <=> Glycerone phosphate (R01015, EC 5.3.1.1). Catalysed by triosephosphate isomerase (TIM): tpiA3 (ARUE_c22470).
2) D-Glyceraldehyde 3-phosphate <=> 3-Phospho-D-glyceroyl phosphate. D-Glyceraldehyde 3-phosphate + Orthophosphate + NAD+ <=> 3-Phospho-D-glyceroyl phosphate + NADH + H+ (R01061, EC 1.2.1.12). Catalysed by glyceraldehyde 3-phosphate dehydrogenase (phosphorylating): gap1 (ARUE_c22450), gap2 (ARUE_c25660).
3) 3-Phospho-D-glyceroyl phosphate <=> 3-Phospho-D-glycerate. ATP + 3-Phospho-D-glycerate <=> ADP + 3-Phospho-D-glyceroyl phosphate (R01512, EC 2.7.2.3). Catalysed by phosphoglycerate kinase: pgk (ARUE_c22460).
4) 3-Phospho-D-glycerate <=> 2-Phospho-D-glycerate. 2-Phospho-D-glycerate <=> 3-Phospho-D-glycerate (R01518, EC 5.4.2.11). Catalysed by 2,3-bisphosphoglycerate-dependent phosphoglycerate mutase: gpmA (ARUE_c08450).
5) 2-Phospho-D-glycerate <=> Phosphoenolpyruvate. 2-Phospho-D-glycerate <=> Phosphoenolpyruvate + H2O (R00658, EC 4.2.1.11). Catalysed by enolase 1/2/3: eno (ARUE_c11990).
6) Phosphoenolpyruvate => Pyruvate. ATP + Pyruvate <=> ADP + Phosphoenolpyruvate (R00200, EC 2.7.1.40). Catalysed by pyruvate kinase: pyk (ARUE_c17470).

Threonine biosynthesis, aspartate => homoserine => threonine (module M00018, complete in this genome)
1) L-Aspartate => 4-Phospho-L-aspartate. Reaction R00480 (ask), as in step 1 of module M00016.
2) 4-Phospho-L-aspartate => L-Aspartate 4-semialdehyde. Reaction R02291 (asd), as in step 2 of module M00016.
3) L-Aspartate 4-semialdehyde => L-Homoserine. L-Homoserine + NAD+ <=> L-Aspartate 4-semialdehyde + NADH + H+ (R01773, EC 1.1.1.3). Catalysed by homoserine dehydrogenase: hom (ARUE_c27680). Alternatively: L-Homoserine + NADP+ <=> L-Aspartate 4-semialdehyde + NADPH + H+ (R01775, EC 1.1.1.3). Catalysed by homoserine dehydrogenase: hom.
4) L-Homoserine => O-Phospho-L-homoserine. ATP + L-Homoserine <=> ADP + O-Phospho-L-homoserine (R01771, EC 2.7.1.39). Catalysed by homoserine kinase: thrB (ARUE_c27660).
5) O-Phospho-L-homoserine => L-Threonine. O-Phospho-L-homoserine + H2O <=> L-Threonine + Orthophosphate (R01466, EC 4.2.3.1). Catalysed by threonine synthase: thrC (ARUE_c27670).

Ornithine biosynthesis, glutamate => ornithine (module M00028, complete in this genome)
1) L-Glutamate => N-Acetyl-L-glutamate. Acetyl-CoA + L-Glutamate <=> CoA + N-Acetyl-L-glutamate (R00259, EC 2.3.1.1). Catalysed by amino-acid N-acetyltransferase: ARUE_c01650; glutamate N-acetyltransferase / amino-acid N-acetyltransferase: argJ (ARUE_c15430); N-acetylglutamate synthase: ARUE_c24420.
2) N-Acetyl-L-glutamate => N-Acetyl-L-glutamate 5-phosphate. ATP + N-Acetyl-L-glutamate <=> ADP + N-Acetyl-L-glutamate 5-phosphate (R02649, EC 2.7.2.8). Catalysed by acetylglutamate kinase: argB (ARUE_c15440).
3) N-Acetyl-L-glutamate 5-phosphate => N-Acetyl-L-glutamate 5-semialdehyde. N-Acetyl-L-glutamate 5-semialdehyde + Orthophosphate + NADP+ <=> N-Acetyl-L-glutamate 5-phosphate + NADPH + H+ (R03443, EC 1.2.1.38). Catalysed by N-acetyl-gamma-glutamyl-phosphate reductase: argC (ARUE_c15420).
4) N-Acetyl-L-glutamate 5-semialdehyde => N-Acetylornithine. N-Acetylornithine + 2-Oxoglutarate <=> N-Acetyl-L-glutamate 5-semialdehyde + L-Glutamate (R02283, EC 2.6.1.11). Catalysed by acetylornithine/N-succinyldiaminopimelate aminotransferase: argD.
5) N-Acetylornithine => L-Ornithine. N-Acetylornithine + L-Glutamate <=> L-Ornithine + N-Acetyl-L-glutamate (R02282, EC 2.3.1.35). Catalysed by glutamate N-acetyltransferase / amino-acid N-acetyltransferase: argJ.

Pentose phosphate pathway, non-oxidative phase, fructose-6P => ribose-5P (module M00007, complete in this genome)
1) D-Fructose 6-phosphate + D-Glyceraldehyde 3-phosphate <=> D-Erythrose 4-phosphate + D-Xylulose 5-phosphate (R01067, EC 2.2.1.1). Catalysed by transketolase: ARUE_c08130, ARUE_c08140, tkt (ARUE_c22530), ARUE_c37120, ARUE_c37130.
2) D-Erythrose 4-phosphate + D-Fructose 6-phosphate <=> Sedoheptulose 7-phosphate + D-Glyceraldehyde 3-phosphate. Sedoheptulose 7-phosphate + D-Glyceraldehyde 3-phosphate <=> D-Erythrose 4-phosphate + D-Fructose 6-phosphate (R08575, EC 2.2.1.2). Catalysed by transaldolase: tal (ARUE_c22520).
3) Sedoheptulose 7-phosphate + D-Glyceraldehyde 3-phosphate <=> D-Ribose 5-phosphate + D-Xylulose 5-phosphate (R01641, EC 2.2.1.1). Catalysed by transketolase: ARUE_c08130, ARUE_c08140, tkt, ARUE_c37120, ARUE_c37130.
4) D-Xylulose 5-phosphate <=> D-Ribulose 5-phosphate. D-Ribulose 5-phosphate <=> D-Xylulose 5-phosphate (R01529, EC 5.1.3.1). Catalysed by ribulose-phosphate 3-epimerase: rpe (ARUE_c17260).
5) D-Ribulose 5-phosphate <=> D-Ribose 5-phosphate. D-Ribose 5-phosphate <=> D-Ribulose 5-phosphate (R01056, EC 5.3.1.6). Catalysed by ribose 5-phosphate isomerase B: rpiB1 (ARUE_c10560), ARUE_c18630, rpiB2 (ARUE_c25430), rpiB3 (ARUE_c42640).

Formaldehyde assimilation, ribulose monophosphate pathway (module M00345, complete in this genome)
1) D-Ribulose 5-phosphate + Formaldehyde <=> D-arabino-Hex-3-ulose 6-phosphate (R05338, EC 4.1.2.43). Catalysed by 3-hexulose-6-phosphate synthase: rmpA (ARUE_c04640).
2) D-arabino-Hex-3-ulose 6-phosphate <=> D-Fructose 6-phosphate (R05339, EC 5.3.1.27). Catalysed by 6-phospho-3-hexuloisomerase: rmpB (ARUE_c04630).
3) D-Fructose 6-phosphate <=> D-Fructose 1,6-bisphosphate. ATP + D-Fructose 6-phosphate <=> ADP + D-Fructose 1,6-bisphosphate (R00756, EC 2.7.1.11). Catalysed by ATP-dependent phosphofructokinase / diphosphate-dependent phosphofructokinase: pfp (ARUE_c31240).
4) D-Fructose 1,6-bisphosphate <=> D-Glyceraldehyde 3-phosphate. D-Fructose 1,6-bisphosphate <=> Glycerone phosphate + D-Glyceraldehyde 3-phosphate (R01068, EC 4.1.2.13). Catalysed by fructose-bisphosphate aldolase, class II: fba (ARUE_232p01280), fba1 (ARUE_c05240), fba2 (ARUE_c13840).

Serine biosynthesis, glycerate-3P => serine (module M00020, complete in this genome)
1) 3-Phospho-D-glycerate <=> 3-Phosphonooxypyruvate. 3-Phospho-D-glycerate + NAD+ <=> 3-Phosphonooxypyruvate + NADH + H+ (R01513, EC 1.1.1.95). Catalysed by D-3-phosphoglycerate dehydrogenase / 2-oxoglutarate reductase: serA2 (ARUE_c18040), serA3 (ARUE_c26610).
2) 3-Phosphonooxypyruvate <=> O-Phospho-L-serine. O-Phospho-L-serine + 2-Oxoglutarate <=> 3-Phosphonooxypyruvate + L-Glutamate (R04173, EC 2.6.1.52). Catalysed by phosphoserine aminotransferase: serC (ARUE_c09680).
3) O-Phospho-L-serine => L-Serine. O-Phospho-L-serine + H2O <=> L-Serine + Orthophosphate (R00582, EC 3.1.3.3). Catalysed by phosphoserine phosphatase: ARUE_c22800.

Citrate cycle, first carbon oxidation, oxaloacetate => 2-oxoglutarate (module M00010, complete in this genome)
1) Oxaloacetate + Acetyl-CoA => Citrate. Citrate + CoA <=> Acetyl-CoA + H2O + Oxaloacetate (R00351, EC 2.3.3.1, 2.3.3.5). Catalysed by citrate synthase: gltA2 (ARUE_c29480); 2-methylcitrate synthase: gltA1 (ARUE_c15700).
2) Citrate => Isocitrate. Citrate <=> cis-Aconitate + H2O (R01325, EC 4.2.1.3). Catalysed by aconitate hydratase: acnA (ARUE_c16940). Then: Isocitrate <=> cis-Aconitate + H2O (R01900, EC 4.2.1.3). Catalysed by aconitate hydratase: acnA. Alternatively: Citrate <=> Isocitrate (R01324, EC 4.2.1.3). Catalysed by aconitate hydratase: acnA.
3) Isocitrate => 2-Oxoglutarate. Isocitrate + NADP+ <=> Oxalosuccinate + NADPH + H+ (R01899, EC 1.1.1.42). Catalysed by isocitrate dehydrogenase: icd (ARUE_c11370). Then: Oxalosuccinate <=> 2-Oxoglutarate + CO2 (R00268, EC 1.1.1.42). Catalysed by isocitrate dehydrogenase: icd. Alternatively: Isocitrate + NADP+ <=> 2-Oxoglutarate + CO2 + NADPH + H+ (R00267, EC 1.1.1.42). Catalysed by isocitrate dehydrogenase: icd.

Proline biosynthesis, glutamate => proline (module M00015, complete in this genome)
1) L-Glutamate => L-Glutamyl 5-phosphate. ATP + L-Glutamate <=> ADP + L-Glutamyl 5-phosphate (R00239, EC 2.7.2.11). Catalysed by glutamate 5-kinase: proB (ARUE_c25190).
2) L-Glutamyl 5-phosphate => L-Glutamate 5-semialdehyde. L-Glutamate 5-semialdehyde + Orthophosphate + NADP+ <=> L-Glutamyl 5-phosphate + NADPH + H+ (R03313, EC 1.2.1.41). Catalysed by glutamate-5-semialdehyde dehydrogenase: proA (ARUE_c25180).
3) L-Glutamate 5-semialdehyde => (S)-1-Pyrroline-5-carboxylate. L-Glutamate 5-semialdehyde <=> (S)-1-Pyrroline-5-carboxylate + H2O (R03314). Non-enzymatic.
4) (S)-1-Pyrroline-5-carboxylate => L-Proline. L-Proline + NADP+ <=> (S)-1-Pyrroline-5-carboxylate + NADPH + H+ (R01251, EC 1.5.1.2). Catalysed by pyrroline-5-carboxylate reductase: proC (ARUE_c34660).

Arginine biosynthesis, ornithine => arginine (module M00844, complete in this genome)
1) Carbamoyl phosphate + L-Ornithine => L-Citrulline. Carbamoyl phosphate + L-Ornithine <=> Orthophosphate + L-Citrulline (R01398, EC 2.1.3.3). Catalysed by ornithine carbamoyltransferase: argF (ARUE_c15460).
2) L-Citrulline + L-Aspartate => N-(L-Arginino)succinate. ATP + L-Citrulline + L-Aspartate <=> AMP + Diphosphate + N-(L-Arginino)succinate (R01954, EC 6.3.4.5). Catalysed by argininosuccinate synthase: argG (ARUE_c15480).
3) N-(L-Arginino)succinate => L-Arginine + Fumarate. N-(L-Arginino)succinate <=> Fumarate + L-Arginine (R01086, EC 4.3.2.1). Catalysed by argininosuccinate lyase: argH (ARUE_c15490).

Cysteine biosynthesis, serine => cysteine (module M00021, complete in this genome)
1) L-Serine => O-Acetyl-L-serine. L-Serine + Acetyl-CoA <=> O-Acetyl-L-serine + CoA (R00586, EC 2.3.1.30). Catalysed by serine O-acetyltransferase: nifP (ARUE_c25720).
2) O-Acetyl-L-serine + Hydrogen sulfide => L-Cysteine. O-Acetyl-L-serine + Hydrogen sulfide <=> L-Cysteine + Acetate (R00897, EC 2.5.1.47). Catalysed by cysteine synthase: cysK (ARUE_c25710), ARUE_c27840.

Methionine biosynthesis, aspartate => homoserine => methionine (module M00017, partly present)
1) L-Aspartate => 4-Phospho-L-aspartate. Reaction R00480 (ask), as in step 1 of module M00016.
2) 4-Phospho-L-aspartate => L-Aspartate 4-semialdehyde. Reaction R02291 (asd), as in step 2 of module M00016.
3) L-Aspartate 4-semialdehyde => L-Homoserine. Reaction R01773 (hom), as in step 3 of module M00018. Alternatively: Reaction R01775 (hom), as in step 3 of module M00018.
4) L-Homoserine => O-Succinyl-L-homoserine. Succinyl-CoA + L-Homoserine <=> CoA + O-Succinyl-L-homoserine (R01777, EC 2.3.1.46). Catalysed by homoserine O-acetyltransferase/O-succinyltransferase: metX (ARUE_c13900).
5) O-Succinyl-L-homoserine => L-Cystathionine. O-Succinyl-L-homoserine + L-Cysteine <=> L-Cystathionine + Succinate (R03260, EC 2.5.1.48). Catalysed by cystathionine gamma-synthase: metB1 (ARUE_c08420), metB2 (ARUE_c31860).
6) From the product of step 3: L-Homoserine => O-Phospho-L-homoserine. Reaction R01771 (thrB), as in step 4 of module M00018.
7) O-Phospho-L-homoserine => L-Cystathionine. Reaction R13363. No gene is listed for this step.
8) L-Cystathionine => L-Homocysteine. Reaction R01286. No gene is listed for this step.
9) L-Homocysteine => L-Methionine. 5-Methyltetrahydropteroyltri-L-glutamate + L-Homocysteine <=> Tetrahydropteroyltri-L-glutamate + L-Methionine (R04405, EC 2.1.1.14). Catalysed by 5-methyltetrahydropteroyltriglutamate--homocysteine methyltransferase: metE (ARUE_c19910).

Tryptophan biosynthesis, chorismate => tryptophan (module M00023, partly present)
1) Chorismate => Anthranilate. Chorismate + Ammonia <=> Anthranilate + Pyruvate + H2O (R00985, EC 4.1.3.27). Catalysed by anthranilate synthase component I: trpE (ARUE_c17380). Alternatively: Chorismate + L-Glutamine <=> Anthranilate + Pyruvate + L-Glutamate (R00986, EC 4.1.3.27). Catalysed by anthranilate synthase component I: trpE.
2) Anthranilate => N-(5-Phospho-D-ribosyl)anthranilate. N-(5-Phospho-D-ribosyl)anthranilate + Diphosphate <=> Anthranilate + 5-Phospho-alpha-D-ribose 1-diphosphate (R01073, EC 2.4.2.18). Catalysed by anthranilate phosphoribosyltransferase: trpD (ARUE_c23610).
3) N-(5-Phospho-D-ribosyl)anthranilate <=> 1-(2-Carboxyphenylamino)-1-deoxy-D-ribulose 5-phosphate (R03509, EC 5.3.1.24). Catalysed by phosphoribosylanthranilate isomerase: trpF (ARUE_c36680); phosphoribosyl isomerase A: hisA.
4) 1-(2-Carboxyphenylamino)-1-deoxy-D-ribulose 5-phosphate => Indoleglycerol phosphate. 1-(2-Carboxyphenylamino)-1-deoxy-D-ribulose 5-phosphate <=> Indoleglycerol phosphate + CO2 + H2O (R03508, EC 4.1.1.48). Catalysed by indole-3-glycerol phosphate synthase: trpC (ARUE_c17410).
5) Indoleglycerol phosphate => L-Tryptophan. L-Serine + Indoleglycerol phosphate <=> L-Tryptophan + D-Glyceraldehyde 3-phosphate + H2O (R02722, EC 4.2.1.20). Catalysed by tryptophan synthase alpha chain: trpA (ARUE_c17430); tryptophan synthase beta chain: trpB (ARUE_c17420).

Phenylalanine biosynthesis, chorismate => phenylpyruvate => phenylalanine (module M00024, partly present)
1) Chorismate <=> Prephenate (R01715, EC 5.4.99.5). Catalysed by chorismate mutase: ARUE_c28590.
2) Prephenate => Phenylpyruvate. Prephenate <=> Phenylpyruvate + H2O + CO2 (R01373, EC 4.2.1.51). Catalysed by prephenate dehydratase: pheA (ARUE_c00990), ARUE_c37610.
3) Phenylpyruvate => L-Phenylalanine. L-Phenylalanine + 2-Oxoglutarate <=> Phenylpyruvate + L-Glutamate (R00694, EC 2.6.1.1, 2.6.1.9). Catalysed by aspartate aminotransferase: aspC1 (ARUE_c14760), aspC4 (ARUE_c31180), ARUE_c40540; histidinol-phosphate aminotransferase: hisC1, hisC2, ARUE_c40380.

Tyrosine biosynthesis, chorismate => HPP => tyrosine (module M00025, partly present)
1) Chorismate => Prephenate. Reaction R01715 (ARUE_c28590), as in step 1 of module M00024.
2) Prephenate => 3-(4-Hydroxyphenyl)pyruvate. Prephenate + NAD+ <=> 3-(4-Hydroxyphenyl)pyruvate + CO2 + NADH + H+ (R01728, EC 1.3.1.12). Catalysed by prephenate dehydrogenase: ARUE_c15830.
3) 3-(4-Hydroxyphenyl)pyruvate => L-Tyrosine. L-Tyrosine + 2-Oxoglutarate <=> 3-(4-Hydroxyphenyl)pyruvate + L-Glutamate (R00734, EC 2.6.1.1, 2.6.1.9). Catalysed by aspartate aminotransferase: aspC1, aspC4, ARUE_c40540; histidinol-phosphate aminotransferase: hisC1, hisC2, ARUE_c40380.

Isoleucine biosynthesis, pyruvate => 2-oxobutanoate (module M00535, partly present)
1) Pyruvate => (R)-2-Methylmalate. Reaction R07399. No gene is listed for this step.
2) (R)-2-Methylmalate => 2-Methylmaleate. (R)-2-Methylmalate <=> 2-Methylmaleate + H2O (R03896, EC 4.2.1.35). Catalysed by 3-isopropylmalate/(R)-2-methylmalate dehydratase large subunit: leuC (ARUE_c26410); 3-isopropylmalate/(R)-2-methylmalate dehydratase small subunit: leuD (ARUE_c26400).
3) 2-Methylmaleate => D-erythro-3-Methylmalate. 2-Methylmaleate + H2O <=> D-erythro-3-Methylmalate (R03898, EC 4.2.1.35). Catalysed by 3-isopropylmalate/(R)-2-methylmalate dehydratase large subunit: leuC; 3-isopropylmalate/(R)-2-methylmalate dehydratase small subunit: leuD.
4) D-erythro-3-Methylmalate => 2-Oxobutanoate. 2-Oxobutanoate + CO2 + NADH + H+ <=> D-erythro-3-Methylmalate + NAD+ (R00994, EC 1.1.1.85). Catalysed by 3-isopropylmalate dehydrogenase: leuB (ARUE_c26530).

Further reactions
- L-Threonine => 2-Oxobutanoate. L-Threonine <=> 2-Oxobutanoate + Ammonia (R00996, EC 4.3.1.19). Catalysed by threonine dehydratase: tdcB (ARUE_c12190), ARUE_c38580.
- L-Methionine => S-Adenosyl-L-methionine. Orthophosphate + Diphosphate + S-Adenosyl-L-methionine <=> ATP + L-Methionine + H2O (R00177, EC 2.5.1.6). Catalysed by S-adenosylmethionine synthetase: metK (ARUE_c24140).
- L-Arogenate => L-Phenylalanine. L-Arogenate <=> L-Phenylalanine + H2O + CO2 (R00691, EC 4.2.1.51). Catalysed by prephenate dehydratase: pheA, ARUE_c37610.
- L-Serine + L-Homocysteine => L-Cystathionine. L-Serine + L-Homocysteine <=> L-Cystathionine + H2O (R01290, EC 4.2.1.22). Catalysed by cystathionine beta-synthase: cbs1 (ARUE_c31870), cbs2 (ARUE_c37930).
- D-Ribose 5-phosphate => 5-Phospho-alpha-D-ribose 1-diphosphate. ATP + D-Ribose 5-phosphate <=> AMP + 5-Phospho-alpha-D-ribose 1-diphosphate (R01049, EC 2.7.6.1). Catalysed by ribose-phosphate pyrophosphokinase: prs (ARUE_c12810).
- Pyruvate => Oxaloacetate. ATP + Pyruvate + HCO3- <=> ADP + Orthophosphate + Oxaloacetate (R00344, EC 6.4.1.1). Catalysed by pyruvate carboxylase: ARUE_c15960.
- 3-Methyl-2-oxobutanoic acid => alpha-Isopropylmalate. alpha-Isopropylmalate + CoA <=> Acetyl-CoA + 3-Methyl-2-oxobutanoic acid + H2O (R01213, EC 2.3.3.13). Catalysed by 2-isopropylmalate synthase: leuA (ARUE_c23800).
- alpha-Isopropylmalate => (2R,3S)-3-Isopropylmalate. (2R,3S)-3-Isopropylmalate <=> alpha-Isopropylmalate (R10170, EC 4.2.1.33). Catalysed by 3-isopropylmalate/(R)-2-methylmalate dehydratase large subunit: leuC; 3-isopropylmalate/(R)-2-methylmalate dehydratase small subunit: leuD.
- (2R,3S)-3-Isopropylmalate => 4-Methyl-2-oxopentanoate. (2R,3S)-3-Isopropylmalate + NAD+ <=> 4-Methyl-2-oxopentanoate + CO2 + NADH + H+ (R10052, EC 1.1.1.85). Catalysed by 3-isopropylmalate dehydrogenase: leuB.
- L-Aspartate <=> Oxaloacetate. L-Aspartate + 2-Oxoglutarate <=> Oxaloacetate + L-Glutamate (R00355, EC 2.6.1.1). Catalysed by aspartate aminotransferase: aspC1, aspC4, ARUE_c40540.
- L-Glutamate => L-Glutamine. ATP + L-Glutamate + Ammonia <=> ADP + Orthophosphate + L-Glutamine (R00253, EC 6.3.1.2). Catalysed by glutamine synthetase: glnA1 (ARUE_c16420), glnA2 (ARUE_c16480).
- L-Glutamine => L-Glutamate. 2 L-Glutamate + NADP+ <=> L-Glutamine + 2-Oxoglutarate + NADPH + H+ (R00114, EC 1.4.1.13). Catalysed by glutamate synthase (NADPH) large chain: ARUE_c17450; glutamate synthase (NADPH) small chain: ARUE_c17460.
- L-Threonine <=> Glycine. L-Threonine <=> Glycine + Acetaldehyde (R00751, EC 4.1.2.48). Catalysed by threonine aldolase: ltaE (ARUE_c17040), ARUE_c20470.
- Glycine <=> L-Serine. 5,10-Methylenetetrahydrofolate + Glycine + H2O <=> Tetrahydrofolate + L-Serine (R00945, EC 2.1.2.1). Catalysed by glycine hydroxymethyltransferase: glyA1 (ARUE_c11630), glyA2 (ARUE_c39610), glyA3 (ARUE_c41440).
- L-Serine => Pyruvate. L-Serine <=> Pyruvate + Ammonia (R00220, EC 4.3.1.17, 4.3.1.19). Catalysed by L-serine dehydratase: sdaA1 (ARUE_c09420), sdaA2 (ARUE_c19650), sdaA3 (ARUE_c39660), sdaA4 (ARUE_c41430); threonine dehydratase: tdcB, ARUE_c38580.
- 2-Oxoglutarate <=> L-Glutamate. L-Alanine + 2-Oxoglutarate <=> Pyruvate + L-Glutamate (R00258, EC 2.6.1.2). Catalysed by alanine-synthesizing transaminase: aspC3 (ARUE_c29670), aspC5 (ARUE_c37520).
- (S)-1-Pyrroline-5-carboxylate => L-Proline. L-Proline + NAD+ <=> (S)-1-Pyrroline-5-carboxylate + NADH + H+ (R01248, EC 1.5.1.2). Catalysed by pyrroline-5-carboxylate reductase: proC.
- O-Phospho-L-serine => L-Cysteine. O-Phospho-L-serine + Hydrogen sulfide <=> L-Cysteine + Orthophosphate (R07274, EC 2.5.1.47). Catalysed by cysteine synthase: cysK, ARUE_c27840.
- L-Histidinol => L-Histidine. L-Histidinol + 2 NAD+ + H2O <=> L-Histidine + 2 NADH + 2 H+ (R01158, EC 1.1.1.23). Catalysed by histidinol dehydrogenase: hisD.
- L-Leucine <=> 4-Methyl-2-oxopentanoate. L-Leucine + 2-Oxoglutarate <=> 4-Methyl-2-oxopentanoate + L-Glutamate (R01090, EC 2.6.1.42). Catalysed by branched-chain amino acid aminotransferase: ilvE.

Modules complete in this genome
- Valine/isoleucine biosynthesis, pyruvate => valine / 2-oxobutanoate => isoleucine (M00019)
- Serine biosynthesis, glycerate-3P => serine (M00020)
- Cysteine biosynthesis, serine => cysteine (M00021)
- Shikimate pathway, phosphoenolpyruvate + erythrose-4P => chorismate (M00022)
- Histidine biosynthesis, PRPP => histidine (M00026)
- Ornithine biosynthesis, glutamate => ornithine (M00028)
- Formaldehyde assimilation, ribulose monophosphate pathway (M00345)
- Citrate cycle, first carbon oxidation, oxaloacetate => 2-oxoglutarate (M00010)
- Glycolysis, core module involving three-carbon compounds (M00002)
- PRPP biosynthesis, ribose-5P => PRPP (M00005)
- Pentose phosphate pathway, non-oxidative phase, fructose-6P => ribose-5P (M00007)
- Proline biosynthesis, glutamate => proline (M00015)
- Lysine biosynthesis, succinyl-DAP pathway, aspartate => lysine (M00016)
- Threonine biosynthesis, aspartate => homoserine => threonine (M00018)
- Isoleucine biosynthesis, threonine => 2-oxobutanoate => isoleucine (M00570)
- Leucine biosynthesis, 2-oxoisovalerate => 2-oxoisocaproate (M00432)
- Arginine biosynthesis, ornithine => arginine (M00844)
